Pyruvate Decarboxylation to Acetyl-CoA (SMP0347654, PW353419)

Organism: Escherichia coli APEC O1
Category: Metabolite Pathway / Metabolic
Propagated by homology from SMP0002095

Description
The multi-enzyme complex catalyze three reactions that constitute a cycle, which is an essential source of acetyl-CoA. Pyruvate dehydrogenase E1 and dihydrolipoyllysine-residue acetyltransferase catalyzes pyruvic acid to acetyl-CoA and CO2. Acetyl-CoA is required for the TCA cycle. Lipoamide dehydrogenase reduces NAD+ to NADH.

References
PMID 6343085, PMID 8202364, PMID 9278503, PMID 6345153, PMID 16738553, PMID 6352260